Pantothenate and CoA biosynthesis in an organism or community that the file does not name
Subsystem of bin45.mdl (vicru93/Community-scale-metabolic-modelling-in-AD), a genome-scale metabolic model of an organism or community that the file does not name. It holds 7 reactions and 8 genes.
The model file names no subsystems; reactions are grouped by the subsystem or pathway that their identifiers have in BiGG, VMH, KEGG or MetaCyc, so a group may be only a fragment of its pathway.

reaction | equation | compartment | EC | gene rule | PMID
rxn06023_c0: CoA:apo-[acyl-carrier-protein] pantetheinephosphotransferase | CoA + apo-ACP <-> Adenosine 3-5-bisphosphate + ACP | cytosol | 2.7.8.7, 2.7.8.- | bin45_IDBA_re-assembly_contigs.fa_assembly.RAST.CDS.2317 and bin45_IDBA_re-assembly_contigs.fa_assembly.RAST.CDS.2317_mRNA | -
rxn12510_c0: ATP:pantothenate 4'-phosphotransferase | ATP + PAN -> ADP + H+ + 4-phosphopantothenate | cytosol | 2.7.1.33 | bin45_IDBA_re-assembly_contigs.fa_assembly.RAST.CDS.2123_mRNA and bin45_IDBA_re-assembly_contigs.fa_assembly.RAST.CDS.2123 | -
rxn02128_c0: ATP:pantothenate 4'-phosphotransferase | ATP + Pantetheine -> ADP + H+ + Phosphopantetheine | cytosol | 2.7.1.34, 2.7.1.33 | bin45_IDBA_re-assembly_contigs.fa_assembly.RAST.CDS.2123_mRNA and bin45_IDBA_re-assembly_contigs.fa_assembly.RAST.CDS.2123 | -
rxn02175_c0: ATP:pantetheine-4'-phosphate adenylyltransferase | ATP + Phosphopantetheine -> PPi + Dephospho-CoA | cytosol | 2.7.7.3 | bin45_IDBA_re-assembly_contigs.fa_assembly.RAST.CDS.1749_mRNA and bin45_IDBA_re-assembly_contigs.fa_assembly.RAST.CDS.1749 | -
rxn00100_c0: ATP:dephospho-CoA 3'-phosphotransferase | ATP + Dephospho-CoA -> ADP + CoA + H+ | cytosol | 2.7.1.24 | bin45_IDBA_re-assembly_contigs.fa_assembly.RAST.CDS.1332 and bin45_IDBA_re-assembly_contigs.fa_assembly.RAST.CDS.1332_mRNA | -
rxn00898_c0: 2,3-Dihydroxy-3-methylbutanoate hydro-lyase | 2,3-Dihydroxy-isovalerate -> H2O + 3-Methyl-2-oxobutanoate | cytosol | 4.2.1.9 | - | -
rxn00003_c0: pyruvate:pyruvate acetaldehydetransferase (decarboxylating) | 2 Pyruvate + H+ -> ALCTT + CO2 | cytosol | 2.2.1.6 | - | -